Photosynthesis in an organism that the file does not name
Subsystem of Published model iRC1080, a genome-scale metabolic model of an organism that the file does not name. It holds 9 reactions and 57 genes.
The model file names no subsystems; reactions are grouped by the subsystem or pathway that their identifiers have in BiGG, VMH, KEGG or MetaCyc, so a group may be only a fragment of its pathway.

1. ATP synthase, EC 3.6.3.14
   ADP [chloroplast] + 4 H+ [thylakoid Lumen] + Phosphate [chloroplast] → ATP [chloroplast] + H2O [thylakoid Lumen] + 3 H+ [chloroplast]
   Genes: CRv4_Au5.s11.g2708.t1 [CRv4_Au5_DOT_s11_DOT_g2708_DOT_t1] and CRv4_Au5.s6.g12596.t1 [CRv4_Au5_DOT_s6_DOT_g12596_DOT_t1] and CRv4_Au5.s18.g8048.t1 [CRv4_Au5_DOT_s18_DOT_g8048_DOT_t1]

2. succinate dehydrogenase (chloroplast), EC 1.3.5.1
   Flavin adenine dinucleotide oxidized + Succinate → Flavin adenine dinucleotide reduced + Fumarate  (chloroplast)

3. cytochrome b6/f complex
   2 H+ [chloroplast] + 2 Plastocyanin(Cu2+) [thylakoid Lumen] + reduced plastoquinone [thylakoid Lumen] → 4 H+ [thylakoid Lumen] + 2 Plastocyanin(Cu+) [thylakoid Lumen] + oxidized plastoquinone [thylakoid Lumen]
   Genes: CRv4_Au5.s12.g3986.t1 [CRv4_Au5_DOT_s12_DOT_g3986_DOT_t1] and CRv4_Au5.s12.g4241.t1 [CRv4_Au5_DOT_s12_DOT_g4241_DOT_t1] and CRv4_Au5.s16.g6063.t1 [CRv4_Au5_DOT_s16_DOT_g6063_DOT_t1] and CRv4_Au5.s3.g10798.t1 [CRv4_Au5_DOT_s3_DOT_g10798_DOT_t1] and CRv4_Au5.s18.g7939.t1 [CRv4_Au5_DOT_s18_DOT_g7939_DOT_t1]

4. photosystem I (blue light-activated)
   Oxidized ferredoxin + 2 H+ + 2 Plastocyanin(Cu+) + 2 photon (406 to 454 nm, indigo/blue) → Reduced ferredoxin + 2 Plastocyanin(Cu2+)  (thylakoid Lumen)
   Genes: CRv4_Au5.s6.g13061.t1 [CRv4_Au5_DOT_s6_DOT_g13061_DOT_t1] and CRv4_Au5.s12.g3249.t1 [CRv4_Au5_DOT_s12_DOT_g3249_DOT_t1] and CRv4_Au5.s18.g8045.t1 [CRv4_Au5_DOT_s18_DOT_g8045_DOT_t1] and CRv4_Au5.s10.g682.t1 [CRv4_Au5_DOT_s10_DOT_g682_DOT_t1] and CRv4_Au5.s10.g170.t1 [CRv4_Au5_DOT_s10_DOT_g170_DOT_t1] and CRv4_Au5.s13.g5038.t1 [CRv4_Au5_DOT_s13_DOT_g5038_DOT_t1] and CRv4_Au5.s16.g6811.t1 [CRv4_Au5_DOT_s16_DOT_g6811_DOT_t1] and CRv4_Au5.s6.g12851.t1 [CRv4_Au5_DOT_s6_DOT_g12851_DOT_t1] and CRv4_Au5.s7.g14333.t1 [CRv4_Au5_DOT_s7_DOT_g14333_DOT_t1] and CRv4_Au5.s3.g10798.t1 [CRv4_Au5_DOT_s3_DOT_g10798_DOT_t1] and CRv4_Au5.s14.g5591.t1 [CRv4_Au5_DOT_s14_DOT_g5591_DOT_t1] and CRv4_Au5.s7.g14241.t1 [CRv4_Au5_DOT_s7_DOT_g14241_DOT_t1] and CRv4_Au5.s56.g12344.t1 [CRv4_Au5_DOT_s56_DOT_g12344_DOT_t1] and CRv4_Au5.s10.g58.t1 [CRv4_Au5_DOT_s10_DOT_g58_DOT_t1] and CRv4_Au5.s9.g15717.t1 [CRv4_Au5_DOT_s9_DOT_g15717_DOT_t1] and CRv4_Au5.s12.g4281.t1 [CRv4_Au5_DOT_s12_DOT_g4281_DOT_t1] and CRv4_Au5.s7.g14045.t1 [CRv4_Au5_DOT_s7_DOT_g14045_DOT_t1] and CRv4_Au5.s3.g10453.t1 [CRv4_Au5_DOT_s3_DOT_g10453_DOT_t1] and CRv4_Au5.s17.g7529.t1 [CRv4_Au5_DOT_s17_DOT_g7529_DOT_t1] and CRv4_Au5.s12.g2807.t1 [CRv4_Au5_DOT_s12_DOT_g2807_DOT_t1] and CRv4_Au5.s2.g8453.t1 [CRv4_Au5_DOT_s2_DOT_g8453_DOT_t1] and CRv4_Au5.s7.g14128.t1 [CRv4_Au5_DOT_s7_DOT_g14128_DOT_t1] and CRv4_Au5.s5.g12022.t1 [CRv4_Au5_DOT_s5_DOT_g12022_DOT_t1]

5. Cyclic Electron Flow
   Reduced ferredoxin [thylakoid Lumen] + 2 H+ [chloroplast] + 2 Plastocyanin(Cu2+) [thylakoid Lumen] → Oxidized ferredoxin [thylakoid Lumen] + 4 H+ [thylakoid Lumen] + 2 Plastocyanin(Cu+) [thylakoid Lumen]
   Genes: CRv4_Au5.s14.g5591.t1 [CRv4_Au5_DOT_s14_DOT_g5591_DOT_t1] and CRv4_Au5.s3.g10798.t1 [CRv4_Au5_DOT_s3_DOT_g10798_DOT_t1] and CRv4_Au5.s5.g12193.t1 [CRv4_Au5_DOT_s5_DOT_g12193_DOT_t1] and CRv4_Au5.s7.g14241.t1 [CRv4_Au5_DOT_s7_DOT_g14241_DOT_t1]

6. photosystem I (red light-activated)
   Oxidized ferredoxin + 2 H+ + 2 Plastocyanin(Cu+) + 2 photon (662 to 691 nm, red) → Reduced ferredoxin + 2 Plastocyanin(Cu2+)  (thylakoid Lumen)
   Genes: CRv4_Au5.s6.g13061.t1 [CRv4_Au5_DOT_s6_DOT_g13061_DOT_t1] and CRv4_Au5.s12.g3249.t1 [CRv4_Au5_DOT_s12_DOT_g3249_DOT_t1] and CRv4_Au5.s18.g8045.t1 [CRv4_Au5_DOT_s18_DOT_g8045_DOT_t1] and CRv4_Au5.s10.g682.t1 [CRv4_Au5_DOT_s10_DOT_g682_DOT_t1] and CRv4_Au5.s10.g170.t1 [CRv4_Au5_DOT_s10_DOT_g170_DOT_t1] and CRv4_Au5.s13.g5038.t1 [CRv4_Au5_DOT_s13_DOT_g5038_DOT_t1] and CRv4_Au5.s16.g6811.t1 [CRv4_Au5_DOT_s16_DOT_g6811_DOT_t1] and CRv4_Au5.s6.g12851.t1 [CRv4_Au5_DOT_s6_DOT_g12851_DOT_t1] and CRv4_Au5.s7.g14333.t1 [CRv4_Au5_DOT_s7_DOT_g14333_DOT_t1] and CRv4_Au5.s3.g10798.t1 [CRv4_Au5_DOT_s3_DOT_g10798_DOT_t1] and CRv4_Au5.s14.g5591.t1 [CRv4_Au5_DOT_s14_DOT_g5591_DOT_t1] and CRv4_Au5.s7.g14241.t1 [CRv4_Au5_DOT_s7_DOT_g14241_DOT_t1] and CRv4_Au5.s56.g12344.t1 [CRv4_Au5_DOT_s56_DOT_g12344_DOT_t1] and CRv4_Au5.s10.g58.t1 [CRv4_Au5_DOT_s10_DOT_g58_DOT_t1] and CRv4_Au5.s9.g15717.t1 [CRv4_Au5_DOT_s9_DOT_g15717_DOT_t1] and CRv4_Au5.s12.g4281.t1 [CRv4_Au5_DOT_s12_DOT_g4281_DOT_t1] and CRv4_Au5.s7.g14045.t1 [CRv4_Au5_DOT_s7_DOT_g14045_DOT_t1] and CRv4_Au5.s3.g10453.t1 [CRv4_Au5_DOT_s3_DOT_g10453_DOT_t1] and CRv4_Au5.s17.g7529.t1 [CRv4_Au5_DOT_s17_DOT_g7529_DOT_t1] and CRv4_Au5.s12.g2807.t1 [CRv4_Au5_DOT_s12_DOT_g2807_DOT_t1] and CRv4_Au5.s2.g8453.t1 [CRv4_Au5_DOT_s2_DOT_g8453_DOT_t1] and CRv4_Au5.s7.g14128.t1 [CRv4_Au5_DOT_s7_DOT_g14128_DOT_t1] and CRv4_Au5.s5.g12022.t1 [CRv4_Au5_DOT_s5_DOT_g12022_DOT_t1]

7. ferredoxin---NADP+ reductase
   Reduced ferredoxin [thylakoid Lumen] + Nicotinamide adenine dinucleotide phosphate [chloroplast] → Oxidized ferredoxin [thylakoid Lumen] + H+ [chloroplast] + Nicotinamide adenine dinucleotide phosphate - reduced [chloroplast]
   Genes: CRv4_Au5.s11.g2609.t1 [CRv4_Au5_DOT_s11_DOT_g2609_DOT_t1] and CRv4_Au5.s14.g5591.t1 [CRv4_Au5_DOT_s14_DOT_g5591_DOT_t1]

8. photosystem II (blue light-activated)
   2 H2O + 4 photon (378 to 482 nm, violet/blue) + 2 oxidized plastoquinone → O2 (Dummy metabolite to resolve Type IV path) + 2 reduced plastoquinone  (thylakoid Lumen)
   Genes: CRv4_Au5.s9.g15785.t1 [CRv4_Au5_DOT_s9_DOT_g15785_DOT_t1] and CRv4_Au5.s5.g12218.t1 [CRv4_Au5_DOT_s5_DOT_g12218_DOT_t1] and CRv4_Au5.s17.g7448.t1 [CRv4_Au5_DOT_s17_DOT_g7448_DOT_t1] and CRv4_Au5.s16.g6524.t1 [CRv4_Au5_DOT_s16_DOT_g6524_DOT_t1] and CRv4_Au5.s12.g4032.t1 [CRv4_Au5_DOT_s12_DOT_g4032_DOT_t1] and CRv4_Au5.s6.g13079.t1 [CRv4_Au5_DOT_s6_DOT_g13079_DOT_t1] and CRv4_Au5.s10.g452.t1 [CRv4_Au5_DOT_s10_DOT_g452_DOT_t1] and CRv4_Au5.s2.g9451.t1 [CRv4_Au5_DOT_s2_DOT_g9451_DOT_t1] and CRv4_Au5.s12.g4080.t1 [CRv4_Au5_DOT_s12_DOT_g4080_DOT_t1] and CRv4_Au5.s16.g6629.t1 [CRv4_Au5_DOT_s16_DOT_g6629_DOT_t1] and CRv4_Au5.s12.g3255.t1 [CRv4_Au5_DOT_s12_DOT_g3255_DOT_t1] and CRv4_Au5.s8.g14723.t1 [CRv4_Au5_DOT_s8_DOT_g14723_DOT_t1] and CRv4_Au5.s2.g9294.t1 [CRv4_Au5_DOT_s2_DOT_g9294_DOT_t1] and CRv4_Au5.s7.g14002.t1 [CRv4_Au5_DOT_s7_DOT_g14002_DOT_t1] and CRv4_Au5.s7.g14003.t1 [CRv4_Au5_DOT_s7_DOT_g14003_DOT_t1] and CRv4_Au5.s6.g13001.t1 [CRv4_Au5_DOT_s6_DOT_g13001_DOT_t1] and CRv4_Au5.s3.g11119.t1 [CRv4_Au5_DOT_s3_DOT_g11119_DOT_t1] and CRv4_Au5.s8.g14912.t1 [CRv4_Au5_DOT_s8_DOT_g14912_DOT_t1] and CRv4_Au5.s6.g12617.t1 [CRv4_Au5_DOT_s6_DOT_g12617_DOT_t1] and CRv4_Au5.s1.g1303.t1 [CRv4_Au5_DOT_s1_DOT_g1303_DOT_t1] and CRv4_Au5.s1.g1306.t1 [CRv4_Au5_DOT_s1_DOT_g1306_DOT_t1] and CRv4_Au5.s11.g2578.t1 [CRv4_Au5_DOT_s11_DOT_g2578_DOT_t1] and CRv4_Au5.s2.g8458.t1 [CRv4_Au5_DOT_s2_DOT_g8458_DOT_t1] and CRv4_Au5.s10.g683.t1 [CRv4_Au5_DOT_s10_DOT_g683_DOT_t1] and CRv4_Au5.s10.g683.t1 [CRv4_Au5_DOT_s10_DOT_g683_DOT_t1] and CRv4_Au5.s6.g12872.t1 [CRv4_Au5_DOT_s6_DOT_g12872_DOT_t1]

9. photosystem II (red light-activated)
   2 H2O + 4 photon (659 to 684 nm, red) + 2 oxidized plastoquinone → O2 (Dummy metabolite to resolve Type IV path) + 2 reduced plastoquinone  (thylakoid Lumen)
   Genes: CRv4_Au5.s9.g15785.t1 [CRv4_Au5_DOT_s9_DOT_g15785_DOT_t1] and CRv4_Au5.s5.g12218.t1 [CRv4_Au5_DOT_s5_DOT_g12218_DOT_t1] and CRv4_Au5.s17.g7448.t1 [CRv4_Au5_DOT_s17_DOT_g7448_DOT_t1] and CRv4_Au5.s16.g6524.t1 [CRv4_Au5_DOT_s16_DOT_g6524_DOT_t1] and CRv4_Au5.s12.g4032.t1 [CRv4_Au5_DOT_s12_DOT_g4032_DOT_t1] and CRv4_Au5.s6.g13079.t1 [CRv4_Au5_DOT_s6_DOT_g13079_DOT_t1] and CRv4_Au5.s10.g452.t1 [CRv4_Au5_DOT_s10_DOT_g452_DOT_t1] and CRv4_Au5.s2.g9451.t1 [CRv4_Au5_DOT_s2_DOT_g9451_DOT_t1] and CRv4_Au5.s12.g4080.t1 [CRv4_Au5_DOT_s12_DOT_g4080_DOT_t1] and CRv4_Au5.s16.g6629.t1 [CRv4_Au5_DOT_s16_DOT_g6629_DOT_t1] and CRv4_Au5.s12.g3255.t1 [CRv4_Au5_DOT_s12_DOT_g3255_DOT_t1] and CRv4_Au5.s8.g14723.t1 [CRv4_Au5_DOT_s8_DOT_g14723_DOT_t1] and CRv4_Au5.s2.g9294.t1 [CRv4_Au5_DOT_s2_DOT_g9294_DOT_t1] and CRv4_Au5.s7.g14002.t1 [CRv4_Au5_DOT_s7_DOT_g14002_DOT_t1] and CRv4_Au5.s7.g14003.t1 [CRv4_Au5_DOT_s7_DOT_g14003_DOT_t1] and CRv4_Au5.s6.g13001.t1 [CRv4_Au5_DOT_s6_DOT_g13001_DOT_t1] and CRv4_Au5.s3.g11119.t1 [CRv4_Au5_DOT_s3_DOT_g11119_DOT_t1] and CRv4_Au5.s8.g14912.t1 [CRv4_Au5_DOT_s8_DOT_g14912_DOT_t1] and CRv4_Au5.s6.g12617.t1 [CRv4_Au5_DOT_s6_DOT_g12617_DOT_t1] and CRv4_Au5.s1.g1303.t1 [CRv4_Au5_DOT_s1_DOT_g1303_DOT_t1] and CRv4_Au5.s1.g1306.t1 [CRv4_Au5_DOT_s1_DOT_g1306_DOT_t1] and CRv4_Au5.s11.g2578.t1 [CRv4_Au5_DOT_s11_DOT_g2578_DOT_t1] and CRv4_Au5.s2.g8458.t1 [CRv4_Au5_DOT_s2_DOT_g8458_DOT_t1] and CRv4_Au5.s10.g683.t1 [CRv4_Au5_DOT_s10_DOT_g683_DOT_t1] and CRv4_Au5.s10.g683.t1 [CRv4_Au5_DOT_s10_DOT_g683_DOT_t1] and CRv4_Au5.s6.g12872.t1 [CRv4_Au5_DOT_s6_DOT_g12872_DOT_t1]

Genes: CRv4_Au5.s11.g2708.t1, CRv4_Au5.s6.g12596.t1, CRv4_Au5.s18.g8048.t1, CRv4_Au5.s12.g3986.t1, CRv4_Au5.s12.g4241.t1, CRv4_Au5.s16.g6063.t1, CRv4_Au5.s3.g10798.t1, CRv4_Au5.s18.g7939.t1, CRv4_Au5.s14.g5591.t1, CRv4_Au5.s5.g12193.t1, CRv4_Au5.s7.g14241.t1, CRv4_Au5.s11.g2609.t1, CRv4_Au5.s6.g13061.t1, CRv4_Au5.s12.g3249.t1, CRv4_Au5.s18.g8045.t1, CRv4_Au5.s10.g682.t1, CRv4_Au5.s10.g170.t1, CRv4_Au5.s13.g5038.t1, CRv4_Au5.s16.g6811.t1, CRv4_Au5.s6.g12851.t1, CRv4_Au5.s7.g14333.t1, CRv4_Au5.s56.g12344.t1, CRv4_Au5.s10.g58.t1, CRv4_Au5.s9.g15717.t1, CRv4_Au5.s12.g4281.t1, CRv4_Au5.s7.g14045.t1, CRv4_Au5.s3.g10453.t1, CRv4_Au5.s17.g7529.t1, CRv4_Au5.s12.g2807.t1, CRv4_Au5.s2.g8453.t1, CRv4_Au5.s7.g14128.t1, CRv4_Au5.s5.g12022.t1, CRv4_Au5.s9.g15785.t1, CRv4_Au5.s5.g12218.t1, CRv4_Au5.s17.g7448.t1, CRv4_Au5.s16.g6524.t1, CRv4_Au5.s12.g4032.t1, CRv4_Au5.s6.g13079.t1, CRv4_Au5.s10.g452.t1, CRv4_Au5.s2.g9451.t1, CRv4_Au5.s12.g4080.t1, CRv4_Au5.s16.g6629.t1, CRv4_Au5.s12.g3255.t1, CRv4_Au5.s8.g14723.t1, CRv4_Au5.s2.g9294.t1, CRv4_Au5.s7.g14002.t1, CRv4_Au5.s7.g14003.t1, CRv4_Au5.s6.g13001.t1, CRv4_Au5.s3.g11119.t1, CRv4_Au5.s8.g14912.t1, CRv4_Au5.s6.g12617.t1, CRv4_Au5.s1.g1303.t1, CRv4_Au5.s1.g1306.t1, CRv4_Au5.s11.g2578.t1, CRv4_Au5.s2.g8458.t1, CRv4_Au5.s10.g683.t1, CRv4_Au5.s6.g12872.t1